# Cardiolipin Biosynthesis CL(14:0/20:2(11Z,14Z)/18:4(6Z,9Z,12Z,15Z)/14:0) (SMP0201746)

Organism: Homo sapiens
Category: Metabolic

## Summary
Cardiolipin (CL) is an important component of the inner mitochondrial membrane where it constitutes about 20% of the total lipid composition. It is essential for the optimal function of numerous enzymes that are involved in mitochondrial energy metabolism (Wikipedia). Cardiolipin biosynthesis occurs mainly in the mitochondria, but there also exists an alternative synthesis route for CDP-diacylglycerol that takes place in the endoplasmic reticulum. This second route may supplement this pathway. All membrane-localized enzymes are coloured dark green in the image. First, dihydroxyacetone phosphate (or glycerone phosphate) from glycolysis is used by the cytosolic enzyme glycerol-3-phosphate dehydrogenase [NAD(+)] to synthesize sn-glycerol 3-phosphate. Second, the mitochondrial outer membrane enzyme glycerol-3-phosphate acyltransferase esterifies an acyl-group to the sn-1 position of sn-glycerol 3-phosphate to form 1-acyl-sn-glycerol 3-phosphate (lysophosphatidic acid or LPA). Third, the enzyme 1-acyl-sn-glycerol-3-phosphate acyltransferase converts LPA into phosphatidic acid (PA or 1,2-diacyl-sn-glycerol 3-phosphate) by esterifying an acyl-group to the sn-2 position of the glycerol backbone. PA is then transferred to the inner mitochondrial membrane to continue cardiolipin synthesis. Fourth, magnesium-dependent phosphatidate cytidylyltransferase catalyzes the conversion of PA into CDP-diacylglycerol. Fifth, CDP-diacylglycerol--glycerol-3-phosphate 3-phosphatidyltransferase synthesizes phosphatidylglycerophosphate (PGP). Sixth, phosphatidylglycerophosphatase and protein-tyrosine phosphatase dephosphorylates PGP to form phosphatidylglycerol (PG). Last, cardiolipin synthase catalyzes the synthesis of cardiolipin by transferring a phosphatidyl group from a second CDP-diacylglycerol to PG. It requires a divalent metal cation cofactor.

## Reactions among these elements
1. Dihydroxyacetone phosphate + NADH => Glycerol 3-phosphate + NAD; enzyme: Glycerol-3-phosphate dehydrogenase [NAD(+)], cytoplasmic (GPD1)
2. Tetradecanoyl-CoA  + Glycerol 3-phosphate => Coenzyme A + LysoPA(14:0/0:0); enzyme: Glycerol-3-phosphate acyltransferase (GPAM), glycerol-3-phosphate acyltransferase
3. LysoPA(14:0/0:0) + Eicosadienoyl-CoA => Coenzyme A + PA(14:0/20:2(11Z,14Z)); enzyme: 1-Acyl-sn-glycerol-3-phosphate acyltransferase epsilon

## Proteins
Glycerol-3-phosphate dehydrogenase [NAD(+)], cytoplasmic (GPD1, P21695); 1-Acyl-sn-glycerol-3-phosphate acyltransferase epsilon (AGPAT5, Q9NUQ2); Phosphatidate cytidylyltransferase 2 (CDS2, O95674); CDP-diacylglycerol--glycerol-3-phosphate 3-phosphatidyltransferase, mitochondrial (PGS1, Q32NB8); Phosphatidylglycerophosphatase and protein-tyrosine phosphatase 1 (PTPMT1, Q8WUK0); Cardiolipin synthase (CRLS1, Q9UJA2); Glycerol-3-phosphate acyltransferase

## Genes in the diagram
GPAM

## Metabolites
Coenzyme A; Cytidine monophosphate; Cytidine triphosphate; Dihydroxyacetone phosphate; Eicosadienoyl-CoA; Glycerol 3-phosphate; Hydrogen Ion; LysoPA(14:0/0:0); NAD; NADH; PA(14:0/20:2(11Z,14Z)); PG(16:0/16:0); Phosphate; Pyrophosphate; Tetradecanoyl-CoA ; Water

## References
PMID 16678169, PMID 21173190, PMID 22409430, PMID 18238778, PMID 16460752, PMID 24549054, PMID 7772607, PMID 14702039, PMID 17974005